One subsystem of bin15.mdl (vicru93/Community-scale-metabolic-modelling-in-AD), a genome-scale metabolic model of an organism or community that the file does not name: 8 reactions and 12 genes.
The model file names no subsystems; reactions are grouped by the subsystem or pathway that their identifiers have in BiGG, VMH, KEGG or MetaCyc, so a group may be only a fragment of its pathway.

- CoA + apo-ACP <-> Adenosine 3-5-bisphosphate + ACP in the cytosol. CoA:apo-[acyl-carrier-protein] pantetheinephosphotransferase (EC 2.7.8.-, 2.7.8.7), encoded by bin15_SPAdes_re-assembly_contigs.fa_assembly.RAST.CDS.2268_mRNA and bin15_SPAdes_re-assembly_contigs.fa_assembly.RAST.CDS.2268 and bin15_SPAdes_re-assembly_contigs.fa_assembly.RAST.CDS.1293_mRNA and bin15_SPAdes_re-assembly_contigs.fa_assembly.RAST.CDS.1293.
- ATP + PAN -> ADP + H+ + 4-phosphopantothenate in the cytosol. ATP:pantothenate 4'-phosphotransferase (EC 2.7.1.33), encoded by bin15_SPAdes_re-assembly_contigs.fa_assembly.RAST.CDS.1706_mRNA and bin15_SPAdes_re-assembly_contigs.fa_assembly.RAST.CDS.1706.
- ATP + N-Pantothenoylcysteine -> ADP + H+ + (R)-4'-Phosphopantothenoyl-L-cysteine in the cytosol. ATP:pantothenate 4'-phosphotransferase (EC 2.7.1.33), encoded by bin15_SPAdes_re-assembly_contigs.fa_assembly.RAST.CDS.1706_mRNA and bin15_SPAdes_re-assembly_contigs.fa_assembly.RAST.CDS.1706.
- ATP + Pantetheine -> ADP + H+ + Phosphopantetheine in the cytosol. ATP:pantothenate 4'-phosphotransferase (EC 2.7.1.34, 2.7.1.33), encoded by bin15_SPAdes_re-assembly_contigs.fa_assembly.RAST.CDS.1706_mRNA and bin15_SPAdes_re-assembly_contigs.fa_assembly.RAST.CDS.1706.
- ATP + Phosphopantetheine -> PPi + Dephospho-CoA in the cytosol. ATP:pantetheine-4'-phosphate adenylyltransferase (EC 2.7.7.3), encoded by bin15_SPAdes_re-assembly_contigs.fa_assembly.RAST.CDS.2669 and bin15_SPAdes_re-assembly_contigs.fa_assembly.RAST.CDS.2669_mRNA.
- ATP + Dephospho-CoA -> ADP + CoA + H+ in the cytosol. ATP:dephospho-CoA 3'-phosphotransferase (EC 2.7.1.24), encoded by bin15_SPAdes_re-assembly_contigs.fa_assembly.RAST.CDS.1690_mRNA and bin15_SPAdes_re-assembly_contigs.fa_assembly.RAST.CDS.1690.
- NADPH + H+ + ALCTT -> NADP + 2,3-Dihydroxy-isovalerate in the cytosol. 2,3-Dihydroxy-3-methylbutanoate:NADP+ oxidoreductase (isomerizing) (EC 1.1.1.86), no gene assigned.
- 2,3-Dihydroxy-isovalerate -> H2O + 3-Methyl-2-oxobutanoate in the cytosol. 2,3-Dihydroxy-3-methylbutanoate hydro-lyase (EC 4.2.1.9), encoded by bin15_SPAdes_re-assembly_contigs.fa_assembly.RAST.CDS.1826_mRNA and bin15_SPAdes_re-assembly_contigs.fa_assembly.RAST.CDS.1826.

Genes: bin15_SPAdes_re-assembly_contigs.fa_assembly.RAST.CDS.1826_mRNA, bin15_SPAdes_re-assembly_contigs.fa_assembly.RAST.CDS.1826, bin15_SPAdes_re-assembly_contigs.fa_assembly.RAST.CDS.1690_mRNA, bin15_SPAdes_re-assembly_contigs.fa_assembly.RAST.CDS.1690, bin15_SPAdes_re-assembly_contigs.fa_assembly.RAST.CDS.2669, bin15_SPAdes_re-assembly_contigs.fa_assembly.RAST.CDS.2669_mRNA, bin15_SPAdes_re-assembly_contigs.fa_assembly.RAST.CDS.2268_mRNA, bin15_SPAdes_re-assembly_contigs.fa_assembly.RAST.CDS.2268, bin15_SPAdes_re-assembly_contigs.fa_assembly.RAST.CDS.1293_mRNA, bin15_SPAdes_re-assembly_contigs.fa_assembly.RAST.CDS.1293, bin15_SPAdes_re-assembly_contigs.fa_assembly.RAST.CDS.1706_mRNA, bin15_SPAdes_re-assembly_contigs.fa_assembly.RAST.CDS.1706

Subsystem: Pantothenate and CoA biosynthesis